EhellemATCC50504 (maureencarey/paradigm): Reactions with no subsystem
Organism: an organism or community that the file does not name
15 reactions and 2 genes.

1. Glutaredoxin reductase (GRXR), EC 1.8.4.2
   Glutaredoxin (oxidized) + 2 Reduced glutathione -> Glutaredoxin (reduced) + Oxidized glutathione  (cytoplasm)
   Genes: EHEL_051510-t26_1-p1

2. 4-Methyl-2-oxopentanoate:lipoamide oxidoreductase(decarboxylating and acceptor-2-methylpropanoylating) (4M2OPLOXRD), EC 1.2.4.4
   4-Methyl-2-oxopentanoate + H+ + Lipoamide -> S-(3-Methylbutanoyl)-dihydrolipoamide + CO2  (cytoplasm)
   Genes: EHEL_041090-t26_1-p1

3. protein aggregate reaction for biomass (protein_bm)
   0.1364 L-Alanyl-tRNA(Ala) + 0.1349 L-Arginyl-tRNA(Arg) + 0.6245 L-Asparaginyl-tRNA(Asn) + 0.2994 L-Aspartyl-tRNA(Asp) + 0.0674 L-Cysteinyl-tRNA(Cys) + 0.1 N Formylmethionyl tRNA + 0.1353 L-Glutaminyl-tRNA(Gln) + 0.3505 L-Glutamyl-tRNA(Glu) + 0.1827 Glycyl-tRNA(Gly) + 0.1063 L-Histidyl-tRNA(His) + 0.3566 L-Isoleucyl-tRNA(Ile) + 0.3405 L-Leucyl-tRNA(Leu) + 0.5124 L-Lysine-tRNA (Lys) + 0.1019 L-Methionyl-tRNA (Met) + 0.1823 L-Phenylalanyl-tRNA(Phe) + 0.1085 L-Prolyl-tRNA(Pro) + 0.3055 L-Seryl-tRNA(Ser) + 0.2045 L-Threonyl-tRNA(Thr) + 0.02095 L-Tryptophanyl-tRNA(Trp) + 0.1379 L-Tyrosyl-tRNA(Tyr) + 0.203 L-Valyl-tRNA(Val) -> protein  (cytoplasm)

4. dgl_prod5
   1,2-Diacyl-sn-glycerol (dihexadecanoyl, n-C16:0) -> diacyl - phosphatidylglycerol (total)  (cytoplasm)

5. lipid aggregate reaction for biomass (lipid_bm)
   diacyl - phosphatidylglycerol (total) -> lipid  (cytoplasm)

6. dgl_prod2
   1 2 Diacyl sn glycerol didodecanoyl n C120 -> diacyl - phosphatidylglycerol (total)  (cytoplasm)

7. dgl_prod8
   1 2 Diacyl sn glycerol dioctadec 11 enoyl n C181 -> diacyl - phosphatidylglycerol (total)  (cytoplasm)

8. dgl_prod3
   1 2 Diacyl sn glycerol ditetradecanoyl n C140 -> diacyl - phosphatidylglycerol (total)  (cytoplasm)

9. dgl_prod6
   1 2 Diacyl sn glycerol dihexadec 9 enoyl n C161 -> diacyl - phosphatidylglycerol (total)  (cytoplasm)

10. dgl_prod1
   diacylglycerols (total) -> diacyl - phosphatidylglycerol (total)  (cytoplasm)

11. dgl_prod7
   1 2 Diacyl sn glycerol dioctadecanoyl n C180 -> diacyl - phosphatidylglycerol (total)  (cytoplasm)

12. dgl_prod4
   1 2 Diacyl sn glycerol ditetradec 7 enoyl n C141 -> diacyl - phosphatidylglycerol (total)  (cytoplasm)

13. Cysteine lyase (nadph) (CYSLY3)
   L-Cysteine + H+ + NADPH -> L-Alanine + Hydrogen sulfide + NADP+  (cytoplasm)

14. generic_biomass
   0.1364 L-Alanine + 0.1349 L-Arginine + 0.6245 L-Asparagine + 0.2994 L-Aspartate + 60.01 ATP + 0.0674 L-Cysteine + 0.1353 L-Glutamine + 0.3505 L-Glutamate + 0.1827 Glycine + 0.1063 L-Histidine + 0.3566 L-Isoleucine + 0.3405 L-Leucine + 0.5124 L-Lysine + 0.1019 L-Methionine + 0.1823 L-Phenylalanine + 0.1085 L-Proline + 0.3055 L-Serine + 0.2045 L-Threonine + 0.02095 L-Tryptophan + 0.1379 L-Tyrosine + 0.203 L-Valine -> 59.81 ADP + biomass + 59.81 H+ + 59.806 Phosphate  (cytoplasm)

15. Ornithine cyclodeaminase (ORNCD_1)
   L Ornithine -> H+ + Ammonia + L-Proline  (cytoplasm)